Pathway: Biosynthesis of secondary metabolites - Serratia sp. NGAS9 (part 2 of 2)
KEGG pathway sern01110
Organism: Serratia sp. NGAS9 (Prokaryotes > Bacteria > Enterobacteria > Serratia)
Projected from a reference pathway through KEGG orthologs, so not all of it need apply to this organism.
Only part of this genome's gene assignments is listed here.

Further reactions
Glycine <=> 5-Aminolevulinate. Succinyl-CoA + Glycine <=> 5-Aminolevulinate + CoA + CO2 (R00830, EC 2.3.1.37). Catalysed by 5-aminolevulinate synthase: hemA (GUC32_08860).
Indoleglycerol phosphate <=> Indole. Indoleglycerol phosphate <=> Indole + D-Glyceraldehyde 3-phosphate (R02340, EC 4.2.1.20). Catalysed by tryptophan synthase alpha chain: trpA (GUC32_13175).
L-Methionine <=> S-Adenosyl-L-methionine. Orthophosphate + Diphosphate + S-Adenosyl-L-methionine <=> ATP + L-Methionine + H2O (R00177, EC 2.5.1.6). Catalysed by S-adenosylmethionine synthetase: metK (GUC32_20455).
Indoleglycerol phosphate <=> L-Tryptophan. L-Serine + Indoleglycerol phosphate <=> L-Tryptophan + D-Glyceraldehyde 3-phosphate + H2O (R02722, EC 4.2.1.20). Catalysed by tryptophan synthase alpha chain: trpA.
L-Arogenate <=> L-Phenylalanine. L-Arogenate <=> L-Phenylalanine + H2O + CO2 (R00691, EC 4.2.1.51). Catalysed by chorismate mutase / prephenate dehydratase: pheA.
L-Lysine <=> Cadaverine. L-Lysine <=> Cadaverine + CO2 (R00462, EC 4.1.1.18). Catalysed by lysine decarboxylase: GUC32_19330.
L-Glutamate + L-Cysteine => gamma-L-Glutamyl-L-cysteine. ATP + L-Glutamate + L-Cysteine <=> ADP + Orthophosphate + gamma-L-Glutamyl-L-cysteine (R00894, EC 6.3.2.2). Catalysed by glutamate---cysteine ligase: gshA (GUC32_03905).
trans,trans-Farnesyl diphosphate <=> di-trans,poly-cis-Undecaprenyl diphosphate. trans,trans-Farnesyl diphosphate + 8 Isopentenyl diphosphate <=> di-trans,poly-cis-Undecaprenyl diphosphate + 8 Diphosphate (R06447, EC 2.5.1.31). Catalysed by undecaprenyl diphosphate synthase: ispU (GUC32_19420).
trans,trans-Farnesyl diphosphate <=> all-trans-Octaprenyl diphosphate. trans,trans-Farnesyl diphosphate + 5 Isopentenyl diphosphate <=> all-trans-Octaprenyl diphosphate + 5 Diphosphate (R09248, EC 2.5.1.90). Catalysed by octaprenyl-diphosphate synthase: ispB (GUC32_01990).
Acyl-carrier protein + Malonyl-CoA <=> Malonyl-[acyl-carrier protein]. Malonyl-CoA + Acyl-carrier protein <=> CoA + Malonyl-[acyl-carrier protein] (R01626, EC 2.3.1.39). Catalysed by [acyl-carrier-protein] S-malonyltransferase: fabD (GUC32_09275).
Acetyl-CoA <=> Malonyl-CoA. ATP + Acetyl-CoA + HCO3- <=> ADP + Orthophosphate + Malonyl-CoA (R00742, EC 6.4.1.2). Catalysed by acetyl-CoA carboxylase, biotin carboxylase subunit: accC (GUC32_21870); acetyl-CoA carboxylase carboxyl transferase subunit beta: accD (GUC32_17160); acetyl-CoA carboxylase biotin carboxyl carrier protein: accB (GUC32_21865).
Acetaldehyde <=> Acetate. Acetaldehyde + NAD+ + H2O <=> Acetate + NADH + H+ (R00710, EC 1.2.1.3). Catalysed by alcohol / (R,R)-butanediol / aldehyde dehydrogenase: GUC32_12000.
Acetate <=> Acetyl-CoA. ATP + Acetate + CoA <=> AMP + Diphosphate + Acetyl-CoA (R00235, EC 6.2.1.1). Catalysed by acetyl-CoA synthetase: acs (GUC32_01440).
Propanoyl-CoA + Acetyl-CoA <=> 2-Methylacetoacetyl-CoA. Propanoyl-CoA + Acetyl-CoA <=> CoA + 2-Methylacetoacetyl-CoA (R00927, EC 2.3.1.16). Catalysed by acetyl-CoA acyltransferase: fadA, fadI.
cis-beta-D-Glucosyl-2-hydroxycinnamate <=> cis-2-Hydroxycinnamate. cis-beta-D-Glucosyl-2-hydroxycinnamate + H2O <=> cis-2-Hydroxycinnamate + D-Glucose (R04998, EC 3.2.1.21). Catalysed by beta-glucosidase: bglX (GUC32_06325).
Acetaldehyde <=> Acetate. Acetaldehyde + NADP+ + H2O <=> Acetate + NADPH + H+ (R00711, EC 1.2.1.-). Catalysed by aldehyde dehydrogenase: GUC32_11790.
Malonyl-CoA <=> Dodecanoyl-[acyl-carrier protein]. Malonyl-CoA + Acetyl-CoA <=> Dodecanoyl-[acyl-carrier protein] (R11671). Catalysed by 3-oxoacyl-[acyl-carrier protein] reductase: GUC32_02745; [acyl-carrier-protein] S-malonyltransferase: fabD.
Oxaloacetate <=> Phosphoenolpyruvate. ATP + Oxaloacetate <=> ADP + Phosphoenolpyruvate + CO2 (R00341, EC 4.1.1.49). Catalysed by phosphoenolpyruvate carboxykinase (ATP): pckA (GUC32_10275), pckA (GUC32_22850).
Pyruvate <=> Phosphoenolpyruvate. ATP + Pyruvate <=> ADP + Phosphoenolpyruvate (R00200, EC 2.7.1.40). Catalysed by pyruvate kinase: pykF (GUC32_10760), pyk (GUC32_13680).
Pyruvate <=> Acetyl-CoA. Pyruvate + CoA + NAD+ <=> Acetyl-CoA + CO2 + NADH + H+ (R00209, EC 1.2.1.104). Catalysed by pyruvate dehydrogenase E1 component: aceE (GUC32_14960), aceE (GUC32_20615); dihydrolipoyl dehydrogenase: lpdA; pyruvate dehydrogenase E2 component (dihydrolipoyllysine-residue acetyltransferase): aceF (GUC32_20610).
Pyruvate <=> Acetyl-CoA. 2 Reduced ferredoxin + Acetyl-CoA + CO2 + 2 H+ <=> 2 Oxidized ferredoxin + Pyruvate + CoA (R01196, EC 1.2.7.1). Catalysed by pyruvate-ferredoxin/flavodoxin oxidoreductase: nifJ (GUC32_12770).
Sinapyl alcohol <=> Syringyl lignin (R03919, EC 1.11.1.21). Catalysed by catalase-peroxidase: katG (GUC32_16155).
L-Tyrosine <=> 3-(4-Hydroxyphenyl)pyruvate. L-Tyrosine + 2-Oxoglutarate <=> 3-(4-Hydroxyphenyl)pyruvate + L-Glutamate (R00734, EC 2.6.1.9). Catalysed by histidinol-phosphate aminotransferase: hisC.
Coniferyl alcohol <=> Guaiacyl lignin (R02596, EC 1.11.1.21). Catalysed by catalase-peroxidase: katG.
4-Coumaryl alcohol <=> p-Hydroxyphenyl lignin (R04007, EC 1.11.1.21). Catalysed by catalase-peroxidase: katG.
Dimethylallyl diphosphate <=> tRNA containing 6-isopentenyladenosine. Dimethylallyl diphosphate + tRNA adenine <=> Diphosphate + tRNA containing 6-isopentenyladenosine (R01122, EC 2.5.1.75). Catalysed by tRNA dimethylallyltransferase: miaA (GUC32_01770).
Dimethylallyl diphosphate <=> 1-Hydroxy-2-methyl-2-butenyl 4-diphosphate. Dimethylallyl diphosphate + 2 Oxidized ferredoxin + H2O <=> 1-Hydroxy-2-methyl-2-butenyl 4-diphosphate + 2 Reduced ferredoxin + 2 H+ (R08210, EC 1.17.7.4). Catalysed by 4-hydroxy-3-methylbut-2-en-1-yl diphosphate reductase: ispH.
(2S,3S)-2,3-Dihydro-2,3-dihydroxybenzoate <=> 2,3-Dihydroxybenzoate. (2S,3S)-2,3-Dihydro-2,3-dihydroxybenzoate + NAD+ <=> 2,3-Dihydroxybenzoate + NADH + H+ (R01505, EC 1.3.1.28). Catalysed by 2,3-dihydro-2,3-dihydroxybenzoate dehydrogenase: dhbA (GUC32_15975).
2,3-Dihydroxybenzoate <=> Enterochelin. 6 ATP + 3 2,3-Dihydroxybenzoate + 3 L-Serine <=> Enterochelin + 6 AMP + 6 Diphosphate (R07644, EC 6.3.2.14). Catalysed by enterobactin synthetase component D / holo-[acyl-carrier protein] synthase: GUC32_15985.
(S)-2-Acetolactate <=> (R)-Acetoin. (S)-2-Acetolactate <=> (R)-Acetoin + CO2 (R02948, EC 4.1.1.5). Catalysed by acetolactate decarboxylase: budA (GUC32_17675).
2-Oxoglutarate <=> Succinyl-CoA. 2-Oxoglutarate + CoA + NAD+ <=> Succinyl-CoA + CO2 + NADH + H+ (R08549, EC 1.2.1.105). Catalysed by 2-oxoglutarate dehydrogenase E1 component: sucA (GUC32_05675); dihydrolipoyl dehydrogenase: lpdA; 2-oxoglutarate dehydrogenase E2 component (dihydrolipoamide succinyltransferase): odhB (GUC32_05680).
L-Glutamate <=> 2-Oxoglutarate. 2 L-Glutamate + NADP+ <=> L-Glutamine + 2-Oxoglutarate + NADPH + H+ (R00114, EC 1.4.1.13). Catalysed by glutamate synthase (NADPH) large chain: gltB (GUC32_21410).
L-Glutamate <=> L-Glutamyl 5-phosphate. ATP + L-Glutamate <=> ADP + L-Glutamyl 5-phosphate (R00239, EC 2.7.2.11). Catalysed by glutamate 5-kinase: proB (GUC32_04235).
N-Acetyl-L-glutamate <=> N-Acetyl-L-glutamate 5-phosphate. ATP + N-Acetyl-L-glutamate <=> ADP + N-Acetyl-L-glutamate 5-phosphate (R02649, EC 2.7.2.8). Catalysed by acetylglutamate kinase: argB (GUC32_23575).
L-Glutamate + L-Aspartate 4-semialdehyde <=> 2-Oxoglutarate + L-2,4-Diaminobutanoate (R06977, EC 2.6.1.76). Catalysed by diaminobutyrate-2-oxoglutarate transaminase: GUC32_11885.
Uroporphyrinogen I <=> Coproporphyrinogen I. Uroporphyrinogen I <=> Coproporphyrinogen I + 4 CO2 (R04972, EC 4.1.1.37). Catalysed by uroporphyrinogen decarboxylase: hemE.
Heme <=> Heme O. Heme + H2O + trans,trans-Farnesyl diphosphate <=> Heme O + Diphosphate (R07411, EC 2.5.1.141). Catalysed by heme o synthase: cyoE (GUC32_04780).
3-Phospho-D-glycerate <=> 3-Phospho-D-glyceroyl phosphate. ATP + 3-Phospho-D-glycerate <=> ADP + 3-Phospho-D-glyceroyl phosphate (R01512, EC 2.7.2.3). Catalysed by phosphoglycerate kinase: GUC32_20305.
3-Phospho-D-glycerate <=> 3-Phosphonooxypyruvate. 3-Phospho-D-glycerate + NAD+ <=> 3-Phosphonooxypyruvate + NADH + H+ (R01513, EC 1.1.1.95). Catalysed by D-3-phosphoglycerate dehydrogenase / 2-oxoglutarate reductase: serA (GUC32_20180).
O-Phospho-L-serine <=> 3-Phosphonooxypyruvate. O-Phospho-L-serine + 2-Oxoglutarate <=> 3-Phosphonooxypyruvate + L-Glutamate (R04173, EC 2.6.1.52). Catalysed by phosphoserine aminotransferase: serC (GUC32_08395).
L-Cystathionine <=> L-Homocysteine. L-Cystathionine + H2O <=> L-Homocysteine + Ammonia + Pyruvate (R01286, EC 4.4.1.13). Catalysed by cysteine-S-conjugate beta-lyase: metC (GUC32_20920); cysteine-S-conjugate beta-lyase: GUC32_22585.
L-Homocysteine <=> L-Methionine. 5-Methyltetrahydrofolate + L-Homocysteine <=> Tetrahydrofolate + L-Methionine (R00946, EC 2.1.1.13). Catalysed by 5-methyltetrahydrofolate--homocysteine methyltransferase: metH (GUC32_22235).
2-(2'-Methylthio)ethylmalic acid <=> 3-(2'-Methylthio)ethylmalic acid (R08620, EC 4.2.1.170). Catalysed by 3-isopropylmalate/(R)-2-methylmalate dehydratase large subunit: leuC.
L-Homocysteine <=> L-Methionine. S-Methyl-L-methionine + L-Homocysteine <=> 2 L-Methionine (R11063, EC 2.1.1.10). Catalysed by homocysteine S-methyltransferase: mmuM (GUC32_17855).
2-Phospho-D-glycerate <=> 3-Phospho-D-glycerate (R01518, EC 5.4.2.11, 5.4.2.12). Catalysed by 2,3-bisphosphoglycerate-dependent phosphoglycerate mutase: gpmA (GUC32_05850); 2,3-bisphosphoglycerate-independent phosphoglycerate mutase: gpmM (GUC32_23775); 2,3-bisphosphoglycerate-dependent phosphoglycerate mutase: gpmB (GUC32_03060).
Ammonia <=> L-Glutamine. L-Glutamine + H2O <=> L-Glutamate + Ammonia (R00256, EC 3.5.1.2, 6.3.5.5). Catalysed by glutaminase: glsB (GUC32_20750); carbamoyl-phosphate synthase large subunit: carB; carbamoyl-phosphate synthase small subunit: carA.
L-Proline <=> (S)-1-Pyrroline-5-carboxylate. L-Proline + Quinone <=> (S)-1-Pyrroline-5-carboxylate + Hydroquinone (R01253, EC 1.5.5.2). Catalysed by RHH-type transcriptional regulator, proline utilization regulon repressor / proline dehydrogenase / delta 1-pyrroline-5-carboxylate dehydrogenase: putA (GUC32_14380).
CDP-diacylglycerol <=> Phosphatidylserine. CDP-diacylglycerol + L-Serine <=> CMP + Phosphatidylserine (R01800, EC 2.7.8.8). Catalysed by CDP-diacylglycerol---serine O-phosphatidyltransferase: pssA (GUC32_19220).
Phosphatidylserine <=> Phosphatidylethanolamine. Phosphatidylserine <=> Phosphatidylethanolamine + CO2 (R02055, EC 4.1.1.65). Catalysed by phosphatidylserine decarboxylase: psd (GUC32_01715).
Phosphatidate <=> CDP-diacylglycerol. CTP + Phosphatidate <=> Diphosphate + CDP-diacylglycerol (R01799, EC 2.7.7.41). Catalysed by phosphatidate cytidylyltransferase: cdsA (GUC32_19415).
Phosphatidylcholine <=> (9Z,12Z,15Z)-Octadecatrienoic acid. Phosphatidylcholine + H2O <=> 1-Acyl-sn-glycero-3-phosphocholine + (9Z,12Z,15Z)-Octadecatrienoic acid (R07859, EC 3.1.1.4). Catalysed by phospholipase A1/A2: pldA (GUC32_00855).
Phosphatidylcholine <=> (9Z,12Z,15Z)-Octadecatrienoic acid. Phosphatidylcholine + H2O <=> 2-Acyl-sn-glycero-3-phosphocholine + (9Z,12Z,15Z)-Octadecatrienoic acid (R07860, EC 3.1.1.32). Catalysed by phospholipase A1/A2: pldA.
L-Glutamate 5-semialdehyde <=> L-Glutamyl 5-phosphate. L-Glutamate 5-semialdehyde + Orthophosphate + NADP+ <=> L-Glutamyl 5-phosphate + NADPH + H+ (R03313, EC 1.2.1.41). Catalysed by glutamate-5-semialdehyde dehydrogenase: proA (GUC32_04240).
N-Acetyl-L-glutamate 5-semialdehyde <=> N-Acetyl-L-glutamate 5-phosphate. N-Acetyl-L-glutamate 5-semialdehyde + Orthophosphate + NADP+ <=> N-Acetyl-L-glutamate 5-phosphate + NADPH + H+ (R03443, EC 1.2.1.38). Catalysed by N-acetyl-gamma-glutamyl-phosphate reductase: argC (GUC32_23580).
L-Ornithine <=> Putrescine. L-Ornithine <=> Putrescine + CO2 (R00670, EC 4.1.1.17). Catalysed by ornithine decarboxylase: speF (GUC32_02185), speF (GUC32_20780).
S-Adenosylmethioninamine + Putrescine <=> Spermidine. S-Adenosylmethioninamine + Putrescine <=> 5'-Methylthioadenosine + Spermidine (R01920, EC 2.5.1.16). Catalysed by spermidine synthase: speE (GUC32_20585).
sn-Glycerol 3-phosphate <=> Glycerone phosphate. sn-Glycerol 3-phosphate + NAD+ <=> Glycerone phosphate + NADH + H+ (R00842, EC 1.1.1.94). Catalysed by glycerol-3-phosphate dehydrogenase (NAD(P)+): gpsA (GUC32_23755).
sn-Glycerol 3-phosphate <=> Glycerone phosphate. sn-Glycerol 3-phosphate + NADP+ <=> Glycerone phosphate + NADPH + H+ (R00844, EC 1.1.1.94). Catalysed by glycerol-3-phosphate dehydrogenase (NAD(P)+): gpsA.
sn-Glycerol 3-phosphate <=> Glycerone phosphate. sn-Glycerol 3-phosphate + FAD <=> Glycerone phosphate + FADH2 (R00848, EC 1.1.5.3). Catalysed by glycerol-3-phosphate dehydrogenase subunit B: glpB (GUC32_00900).
sn-Glycerol 3-phosphate <=> 1-Acyl-sn-glycerol 3-phosphate. sn-Glycerol 3-phosphate + Acyl-CoA <=> 1-Acyl-sn-glycerol 3-phosphate + CoA (R00851, EC 2.3.1.15). Catalysed by glycerol-3-phosphate O-acyltransferase: plsB (GUC32_22095).
sn-Glycerol 3-phosphate <=> 1-Acyl-sn-glycerol 3-phosphate. Acyl phosphate + sn-Glycerol 3-phosphate <=> 1-Acyl-sn-glycerol 3-phosphate + Orthophosphate (R12241, EC 2.3.1.275). Catalysed by acyl phosphate:glycerol-3-phosphate acyltransferase: plsY (GUC32_21145).
2-Polyprenyl-6-methoxyphenol <=> 2-Polyprenyl-6-methoxy-1,4-benzoquinone. 2-Polyprenyl-6-methoxyphenol + Oxygen <=> 2-Polyprenyl-6-methoxy-1,4-benzoquinone + H2O (R08773, EC 1.14.13.-). Catalysed by 2-octaprenyl-6-methoxyphenol hydroxylase: ubiH.
2-Polyprenyl-6-methoxy-1,4-benzoquinone <=> 2-Polyprenyl-3-methyl-6-methoxy-1,4-benzoquinone. 2-Polyprenyl-6-methoxy-1,4-benzoquinone + S-Adenosyl-L-methionine <=> 2-Polyprenyl-3-methyl-6-methoxy-1,4-benzoquinone + S-Adenosyl-L-homocysteine (R08774). Catalysed by demethylmenaquinone methyltransferase / 2-methoxy-6-polyprenyl-1,4-benzoquinol methylase: ubiE.
2-Polyprenyl-3-methyl-6-methoxy-1,4-benzoquinone <=> 2-Polyprenyl-3-methyl-5-hydroxy-6-methoxy-1,4-benzoquinone. 2-Polyprenyl-3-methyl-6-methoxy-1,4-benzoquinone + Reduced acceptor + Oxygen <=> 2-Polyprenyl-3-methyl-5-hydroxy-6-methoxy-1,4-benzoquinone + Acceptor + H2O (R08775, EC 1.14.13.-). Catalysed by 3-demethoxyubiquinol 3-hydroxylase: ubiF.
D-Fructose 6-phosphate <=> D-Fructose 1,6-bisphosphate. ATP + D-Fructose 6-phosphate <=> ADP + D-Fructose 1,6-bisphosphate (R00756, EC 2.7.1.11). Catalysed by 6-phosphofructokinase 1: pfkA (GUC32_23710).
D-Fructose 1,6-bisphosphate <=> Glycerone phosphate + D-Glyceraldehyde 3-phosphate (R01068, EC 4.1.2.13). Catalysed by fructose-bisphosphate aldolase, class II: fbaA (GUC32_20300); fructose-bisphosphate aldolase, class I: fbaB (GUC32_18370).
D-Glyceraldehyde 3-phosphate <=> Glycerone phosphate (R01015, EC 5.3.1.1). Catalysed by triosephosphate isomerase (TIM): tpiA (GUC32_23700).
D-Glyceraldehyde 3-phosphate <=> 3-Phospho-D-glyceroyl phosphate. D-Glyceraldehyde 3-phosphate + Orthophosphate + NAD+ <=> 3-Phospho-D-glyceroyl phosphate + NADH + H+ (R01061, EC 1.2.1.12). Catalysed by glyceraldehyde 3-phosphate dehydrogenase (phosphorylating): gapA (GUC32_13480), gap (GUC32_15395).
D-Ribose 5-phosphate <=> 5-Phospho-alpha-D-ribose 1-diphosphate. ATP + D-Ribose 5-phosphate <=> AMP + 5-Phospho-alpha-D-ribose 1-diphosphate (R01049, EC 2.7.6.1). Catalysed by ribose-phosphate pyrophosphokinase: prs (GUC32_09780).
D-Ribose 5-phosphate <=> D-Ribulose 5-phosphate (R01056, EC 5.3.1.6). Catalysed by ribose 5-phosphate isomerase A: rpiA (GUC32_20185); ribose 5-phosphate isomerase B: rpiB (GUC32_17935).
D-Glyceraldehyde 3-phosphate + Sedoheptulose 7-phosphate <=> D-Erythrose 4-phosphate + D-Fructose 6-phosphate. Sedoheptulose 7-phosphate + D-Glyceraldehyde 3-phosphate <=> D-Erythrose 4-phosphate + D-Fructose 6-phosphate (R08575, EC 2.2.1.2). Catalysed by transaldolase: tal (GUC32_03115), tal (GUC32_17940).
D-Fructose 6-phosphate <=> D-Fructose 1,6-bisphosphate. D-Fructose 1,6-bisphosphate + H2O <=> D-Fructose 6-phosphate + Orthophosphate (R00762, EC 3.1.3.11). Catalysed by fructose-1,6-bisphosphatase II: glpX (GUC32_23670).
2-Oxoadipate <=> Glutaryl-CoA. 2-Oxoadipate + CoA + NAD+ <=> Glutaryl-CoA + CO2 + NADH + H+ (R01933, EC 1.2.1.-). Catalysed by dihydrolipoyl dehydrogenase: lpdA; 2-oxoglutarate dehydrogenase E2 component (dihydrolipoamide succinyltransferase): odhB.
Indole <=> L-Tryptophan. L-Serine + Indole <=> L-Tryptophan + H2O (R00674, EC 4.2.1.20). Catalysed by tryptophan synthase alpha chain: trpA.
S-Adenosyl-L-methionine <=> S-Adenosylmethioninamine. S-Adenosyl-L-methionine + H+ <=> S-Adenosylmethioninamine + CO2 (R00178, EC 4.1.1.50). Catalysed by S-adenosylmethionine decarboxylase: speD (GUC32_20590).
Urea-1-carboxylate <=> CO2. Urea-1-carboxylate + H2O <=> 2 CO2 + 2 Ammonia (R00005, EC 3.5.1.54). Catalysed by allophanate hydrolase: atzF (GUC32_06575).
L-Arginine <=> Agmatine. L-Arginine <=> Agmatine + CO2 (R00566, EC 4.1.1.19). Catalysed by arginine decarboxylase: speA (GUC32_20445).
Agmatine <=> Putrescine. Agmatine + H2O <=> Putrescine + Urea (R01157, EC 3.5.3.11). Catalysed by agmatinase: speB (GUC32_20440).
Prephenate <=> 3-(4-Hydroxyphenyl)pyruvate. Prephenate + NAD+ <=> 3-(4-Hydroxyphenyl)pyruvate + CO2 + NADH + H+ (R01728, EC 1.3.1.12). Catalysed by chorismate mutase / prephenate dehydrogenase: tyrA.
(S)-Malate <=> Oxaloacetate. (S)-Malate + Quinone <=> Oxaloacetate + Hydroquinone (R00361, EC 1.1.5.4). Catalysed by malate dehydrogenase (quinone): mqo (GUC32_07185).
(S)-Malate <=> Fumarate. (S)-Malate <=> Fumarate + H2O (R01082, EC 4.2.1.2). Catalysed by fumarate hydratase, class II: fumC (GUC32_11145).
beta-D-Glucose 6-phosphate <=> D-Glucono-1,5-lactone 6-phosphate. beta-D-Glucose 6-phosphate + NADP+ <=> D-Glucono-1,5-lactone 6-phosphate + NADPH + H+ (R02736, EC 1.1.1.363, 1.1.1.49). Catalysed by glucose-6-phosphate 1-dehydrogenase: zwf (GUC32_13670).
D-Glucono-1,5-lactone 6-phosphate <=> 6-Phospho-D-gluconate. D-Glucono-1,5-lactone 6-phosphate + H2O <=> 6-Phospho-D-gluconate (R02035, EC 3.1.1.31). Catalysed by 6-phosphogluconolactonase: GUC32_05945.
6-Phospho-D-gluconate <=> D-Ribulose 5-phosphate. 6-Phospho-D-gluconate + NADP+ <=> D-Ribulose 5-phosphate + CO2 + NADPH + H+ (R01528, EC 1.1.1.44). Catalysed by 6-phosphogluconate dehydrogenase: gndA (GUC32_07615).
6-Phospho-D-gluconate <=> D-Ribulose 5-phosphate. 6-Phospho-D-gluconate + NAD+ <=> D-Ribulose 5-phosphate + CO2 + NADH + H+ (R10221, EC 1.1.1.343). Catalysed by 6-phosphogluconate dehydrogenase: gndA.
beta-D-Glucose 6-phosphate <=> D-Glucono-1,5-lactone 6-phosphate. beta-D-Glucose 6-phosphate + NAD+ <=> D-Glucono-1,5-lactone 6-phosphate + NADH + H+ (R10907, EC 1.1.1.363). Catalysed by glucose-6-phosphate 1-dehydrogenase: zwf.
D-Glucono-1,5-lactone <=> D-Gluconic acid. D-Glucono-1,5-lactone + H2O <=> D-Gluconic acid (R01519, EC 3.1.1.17). Catalysed by gluconolactonase: GUC32_20225.
D-Gluconic acid <=> 6-Phospho-D-gluconate. ATP + D-Gluconic acid <=> ADP + 6-Phospho-D-gluconate (R01737, EC 2.7.1.12). Catalysed by gluconokinase: gntK (GUC32_22245), gntK (GUC32_23005).
Starch <=> D-Glucose 1-phosphate. Starch + Orthophosphate <=> Amylose + D-Glucose 1-phosphate (R02111, EC 2.4.1.1). Catalysed by 4-alpha-glucanotransferase: malQ (GUC32_22935).
Starch <=> Maltose + Dextrin. Starch <=> Dextrin + Maltose (R02112, EC 3.2.1.1). Catalysed by alpha-amylase: GUC32_00085.
Maltodextrin <=> Maltose. Maltodextrin + H2O <=> Maltose (R11262, EC 3.2.1.1). Catalysed by alpha-amylase: GUC32_00085.
L-Homoserine <=> O-Succinyl-L-homoserine. Succinyl-CoA + L-Homoserine <=> CoA + O-Succinyl-L-homoserine (R01777, EC 2.3.1.46). Catalysed by homoserine O-succinyltransferase/O-acetyltransferase: metA (GUC32_22280).
O-Succinyl-L-homoserine <=> Succinate + L-Cystathionine. O-Succinyl-L-homoserine + L-Cysteine <=> L-Cystathionine + Succinate (R03260, EC 2.5.1.48). Catalysed by cystathionine gamma-synthase: metB (GUC32_23605).
Succinate <=> Succinyl-CoA. ATP + Succinate + CoA <=> ADP + Orthophosphate + Succinyl-CoA (R00405, EC 6.2.1.5). Catalysed by succinyl-CoA synthetase alpha subunit: sucD (GUC32_05690); succinyl-CoA synthetase beta subunit: sucC (GUC32_05685).
Succinate <=> Fumarate. Quinone + Succinate <=> Hydroquinone + Fumarate (R02164, EC 1.3.5.1). Catalysed by succinate dehydrogenase flavoprotein subunit: sdhA (GUC32_05665); succinate dehydrogenase iron-sulfur subunit: sdhB (GUC32_05670); succinate dehydrogenase cytochrome b subunit: sdhC (GUC32_05655); succinate dehydrogenase membrane anchor subunit: sdhD (GUC32_05660); succinate dehydrogenase flavoprotein subunit: frdA (GUC32_01700); succinate dehydrogenase iron-sulfur subunit: GUC32_01695; succinate dehydrogenase subunit C: frdC (GUC32_01690); succinate dehydrogenase subunit D: frdD (GUC32_01685).
L-Threonine <=> Glycine. L-Threonine <=> Glycine + Acetaldehyde (R00751, EC 4.1.2.48). Catalysed by threonine aldolase: ltaE (GUC32_08240).
AMP <=> ADP. ATP + AMP <=> 2 ADP (R00127, EC 2.7.4.3). Catalysed by adenylate kinase: GUC32_05030.
IMP <=> 1-(5'-Phosphoribosyl)-5-formamido-4-imidazolecarboxamide. IMP + H2O <=> 1-(5'-Phosphoribosyl)-5-formamido-4-imidazolecarboxamide (R01127, EC 3.5.4.10). Catalysed by phosphoribosylaminoimidazolecarboxamide formyltransferase / IMP cyclohydrolase: purH (GUC32_01400).
IMP <=> Xanthosine 5'-phosphate. IMP + NAD+ + H2O <=> Xanthosine 5'-phosphate + NADH + H+ (R01130, EC 1.1.1.205). Catalysed by IMP dehydrogenase: guaB (GUC32_18520).
Xanthosine 5'-phosphate <=> Xanthosine. Xanthosine 5'-phosphate + H2O <=> Xanthosine + Orthophosphate (R02719, EC 3.1.3.5). Catalysed by 5'/3'-nucleotidase: surE (GUC32_03775); 5'-nucleotidase / UDP-sugar diphosphatase: ushA (GUC32_05070).
Xanthosine <=> Xanthine. Xanthosine + Orthophosphate <=> Xanthine + alpha-D-Ribose 1-phosphate (R02297, EC 2.4.2.1). Catalysed by purine-nucleoside phosphorylase: xapA (GUC32_20985); purine-nucleoside phosphorylase: deoD (GUC32_02985); purine/pyrimidine-nucleoside phosphorylase: ppnP (GUC32_04580).
L-Asparagine <=> L-Aspartate. L-Asparagine + H2O <=> L-Aspartate + Ammonia (R00485, EC 3.5.1.1). Catalysed by L-asparaginase: ansB (GUC32_08390), ansA (GUC32_13455).
Sulfate <=> Adenylyl sulfate. ATP + Sulfate <=> Diphosphate + Adenylyl sulfate (R00529, EC 2.7.7.4). Catalysed by sulfate adenylyltransferase subunit 1: cysN (GUC32_03725); sulfate adenylyltransferase subunit 2: cysD (GUC32_03720).
N-Acetylornithine <=> L-Ornithine. N-Acetylornithine + H2O <=> Acetate + L-Ornithine (R00669, EC 3.5.1.16). Catalysed by acetylornithine deacetylase: argE (GUC32_15585), argE (GUC32_23585).
Ethanol <=> Acetaldehyde. Ethanol + NAD+ <=> Acetaldehyde + NADH + H+ (R00754, EC 1.1.1.1). Catalysed by acetaldehyde dehydrogenase / alcohol dehydrogenase: adhE (GUC32_13340); alcohol dehydrogenase, propanol-preferring: adhP (GUC32_11785); alcohol / (R,R)-butanediol / aldehyde dehydrogenase: GUC32_12000.
5-Phosphoribosylamine <=> 5-Phospho-alpha-D-ribose 1-diphosphate. 5-Phosphoribosylamine + Diphosphate + L-Glutamate <=> L-Glutamine + 5-Phospho-alpha-D-ribose 1-diphosphate + H2O (R01072, EC 2.4.2.14). Catalysed by amidophosphoribosyltransferase: purF (GUC32_17140).
Butanoyl-CoA <=> Crotonoyl-CoA. Butanoyl-CoA + NAD+ <=> Crotonoyl-CoA + NADH + H+ (R01171, EC 1.3.1.44). Catalysed by enoyl-[acyl-carrier protein] reductase / trans-2-enoyl-CoA reductase (NAD+): fabV (GUC32_09565).
alpha-D-Glucose <=> beta-D-Glucose (R01602, EC 5.1.3.3). Catalysed by aldose 1-epimerase: galM (GUC32_05860).
Apo-[acyl-carrier protein] <=> Acyl-carrier protein. CoA + Apo-[acyl-carrier protein] <=> Adenosine 3',5'-bisphosphate + Acyl-carrier protein (R01625, EC 2.7.8.7). Catalysed by enterobactin synthetase component D / holo-[acyl-carrier protein] synthase: GUC32_15985.
(S)-3-Hydroxybutanoyl-CoA <=> Acetoacetyl-CoA. (S)-3-Hydroxybutanoyl-CoA + NAD+ <=> Acetoacetyl-CoA + NADH + H+ (R01975, EC 1.1.1.35). Catalysed by 3-hydroxyacyl-CoA dehydrogenase / enoyl-CoA hydratase / 3-hydroxybutyryl-CoA epimerase: fadJ (GUC32_17355); 3-hydroxyacyl-CoA dehydrogenase / enoyl-CoA hydratase / 3-hydroxybutyryl-CoA epimerase / enoyl-CoA isomerase: fadB (GUC32_01170).
N-Acetylornithine <=> N-Acetyl-L-glutamate 5-semialdehyde. N-Acetylornithine + 2-Oxoglutarate <=> N-Acetyl-L-glutamate 5-semialdehyde + L-Glutamate (R02283, EC 2.6.1.11). Catalysed by acetylornithine/N-succinyldiaminopimelate aminotransferase: astC (GUC32_22685).
Prunasin <=> Mandelonitrile. Prunasin + H2O <=> Mandelonitrile + D-Glucose (R02558, EC 3.2.1.21). Catalysed by beta-glucosidase: bglX.
(R,R)-Butane-2,3-diol <=> (R)-Acetoin. (R,R)-Butane-2,3-diol + NAD+ <=> (R)-Acetoin + NADH + H+ (R02946, EC 1.1.1.4). Catalysed by alcohol / (R,R)-butanediol / aldehyde dehydrogenase: GUC32_12000.
Prunasin <=> Amygdalin. Prunasin + D-Glucose <=> Amygdalin + H2O (R02985, EC 3.2.1.21). Catalysed by beta-glucosidase: bglX.
(S)-3-Hydroxybutanoyl-CoA <=> Crotonoyl-CoA. (S)-3-Hydroxybutanoyl-CoA <=> Crotonoyl-CoA + H2O (R03026, EC 4.2.1.17). Catalysed by enoyl-CoA hydratase: GUC32_15215; 3-hydroxyacyl-CoA dehydrogenase / enoyl-CoA hydratase / 3-hydroxybutyryl-CoA epimerase: fadJ; 3-hydroxyacyl-CoA dehydrogenase / enoyl-CoA hydratase / 3-hydroxybutyryl-CoA epimerase / enoyl-CoA isomerase: fadB.
5-Phosphoribosylamine <=> 5'-Phosphoribosylglycinamide. ATP + 5-Phosphoribosylamine + Glycine <=> ADP + Orthophosphate + 5'-Phosphoribosylglycinamide (R04144, EC 6.3.4.13). Catalysed by phosphoribosylamine---glycine ligase: purD (GUC32_01395).
5'-Phosphoribosylglycinamide <=> 5'-Phosphoribosyl-N-formylglycinamide. 10-Formyltetrahydrofolate + 5'-Phosphoribosylglycinamide <=> Tetrahydrofolate + 5'-Phosphoribosyl-N-formylglycinamide (R04325, EC 2.1.2.2). Catalysed by phosphoribosylglycinamide formyltransferase 1: purN (GUC32_18155).
5'-Phosphoribosyl-N-formylglycinamide <=> 2-(Formamido)-N1-(5'-phosphoribosyl)acetamidine. ATP + 5'-Phosphoribosyl-N-formylglycinamide + L-Glutamine + H2O <=> ADP + Orthophosphate + 2-(Formamido)-N1-(5'-phosphoribosyl)acetamidine + L-Glutamate (R04463, EC 6.3.5.3). Catalysed by phosphoribosylformylglycinamidine synthase: purL (GUC32_18770).
2-(Formamido)-N1-(5'-phosphoribosyl)acetamidine <=> Aminoimidazole ribotide. ATP + 2-(Formamido)-N1-(5'-phosphoribosyl)acetamidine <=> ADP + Orthophosphate + Aminoimidazole ribotide (R04208, EC 6.3.3.1). Catalysed by phosphoribosylformylglycinamidine cyclo-ligase: purM (GUC32_18150).
Aminoimidazole ribotide <=> 5-Carboxyamino-1-(5-phospho-D-ribosyl)imidazole. ATP + Aminoimidazole ribotide + HCO3- <=> ADP + Orthophosphate + 5-Carboxyamino-1-(5-phospho-D-ribosyl)imidazole (R07404, EC 6.3.4.18). Catalysed by 5-(carboxyamino)imidazole ribonucleotide synthase: purK (GUC32_05155).
5-Carboxyamino-1-(5-phospho-D-ribosyl)imidazole <=> 1-(5-Phospho-D-ribosyl)-5-amino-4-imidazolecarboxylate (R07405, EC 5.4.99.18). Catalysed by 5-(carboxyamino)imidazole ribonucleotide mutase: purE (GUC32_05160).
1-(5-Phospho-D-ribosyl)-5-amino-4-imidazolecarboxylate <=> 1-(5'-Phosphoribosyl)-5-amino-4-(N-succinocarboxamide)-imidazole. ATP + 1-(5-Phospho-D-ribosyl)-5-amino-4-imidazolecarboxylate + L-Aspartate <=> ADP + Orthophosphate + 1-(5'-Phosphoribosyl)-5-amino-4-(N-succinocarboxamide)-imidazole (R04591, EC 6.3.2.6). Catalysed by phosphoribosylaminoimidazole-succinocarboxamide synthase: purC (GUC32_18035).
1-(5'-Phosphoribosyl)-5-amino-4-(N-succinocarboxamide)-imidazole <=> 1-(5'-Phosphoribosyl)-5-amino-4-imidazolecarboxamide. 1-(5'-Phosphoribosyl)-5-amino-4-(N-succinocarboxamide)-imidazole <=> Fumarate + 1-(5'-Phosphoribosyl)-5-amino-4-imidazolecarboxamide (R04559, EC 4.3.2.2). Catalysed by adenylosuccinate lyase: purB (GUC32_09965).
1-(5'-Phosphoribosyl)-5-amino-4-imidazolecarboxamide <=> 1-(5'-Phosphoribosyl)-5-formamido-4-imidazolecarboxamide. 10-Formyltetrahydrofolate + 1-(5'-Phosphoribosyl)-5-amino-4-imidazolecarboxamide <=> Tetrahydrofolate + 1-(5'-Phosphoribosyl)-5-formamido-4-imidazolecarboxamide (R04560, EC 2.1.2.3). Catalysed by phosphoribosylaminoimidazolecarboxamide formyltransferase / IMP cyclohydrolase: purH.
(2S,3S)-3-Hydroxy-2-methylbutanoyl-CoA <=> 2-Methylacetoacetyl-CoA. (2S,3S)-3-Hydroxy-2-methylbutanoyl-CoA + NAD+ <=> 2-Methylacetoacetyl-CoA + NADH + H+ (R04203, EC 1.1.1.35). Catalysed by 3-hydroxyacyl-CoA dehydrogenase / enoyl-CoA hydratase / 3-hydroxybutyryl-CoA epimerase: fadJ; 3-hydroxyacyl-CoA dehydrogenase / enoyl-CoA hydratase / 3-hydroxybutyryl-CoA epimerase / enoyl-CoA isomerase: fadB.
(2S,3S)-3-Hydroxy-2-methylbutanoyl-CoA <=> 2-Methylbut-2-enoyl-CoA. (2S,3S)-3-Hydroxy-2-methylbutanoyl-CoA <=> 2-Methylbut-2-enoyl-CoA + H2O (R04204, EC 4.2.1.17). Catalysed by enoyl-CoA hydratase: GUC32_15215; 3-hydroxyacyl-CoA dehydrogenase / enoyl-CoA hydratase / 3-hydroxybutyryl-CoA epimerase: fadJ; 3-hydroxyacyl-CoA dehydrogenase / enoyl-CoA hydratase / 3-hydroxybutyryl-CoA epimerase / enoyl-CoA isomerase: fadB.
2-Octaprenyl-6-methoxy-1,4-benzoquinone <=> 2-Octaprenyl-3-methyl-6-methoxy-1,4-benzoquinone. 2-Octaprenyl-6-methoxy-1,4-benzoquinone + S-Adenosyl-L-methionine <=> 2-Octaprenyl-3-methyl-6-methoxy-1,4-benzoquinone + S-Adenosyl-L-homocysteine (R04990). Catalysed by demethylmenaquinone methyltransferase / 2-methoxy-6-polyprenyl-1,4-benzoquinol methylase: ubiE.
2-Octaprenyl-3-methyl-5-hydroxy-6-methoxy-1,4-benzoquinone <=> Ubiquinone-8. 2-Octaprenyl-3-methyl-5-hydroxy-6-methoxy-1,4-benzoquinone + S-Adenosyl-L-methionine <=> Ubiquinone-8 + S-Adenosyl-L-homocysteine (R05614, EC 2.1.1.64). Catalysed by 2-polyprenyl-6-hydroxyphenyl methylase / 3-demethylubiquinone-9 3-methyltransferase: ubiG.
UDP-glucose <=> D-Glucose 1-phosphate. UTP + D-Glucose 1-phosphate <=> Diphosphate + UDP-glucose (R00289, EC 2.7.7.9). Catalysed by UTP--glucose-1-phosphate uridylyltransferase: galU (GUC32_13365).
Sucrose <=> D-Fructose. Sucrose + H2O <=> D-Fructose + D-Glucose (R00801, EC 3.2.1.26). Catalysed by beta-fructofuranosidase: GUC32_20900.
Enzyme N6-(dihydrolipoyl)lysine + NAD+ <=> Enzyme N6-(lipoyl)lysine + NADH + H+ (R07618, EC 1.8.1.4). Catalysed by dihydrolipoyl dehydrogenase: lpdA.

Other genes on the map
glpE (GUC32_22950): thiosulfate sulfurtransferase [K02439; EC 2.8.1.1]
plsX (GUC32_09265): phosphate acyltransferase [K03621; EC 2.3.1.274]
GUC32_03195: L-tyrosine/L-tryptophan isonitrile synthase family protein [K22952; EC 4.1.99.24]

Modules complete in this genome
Valine/isoleucine biosynthesis, pyruvate => valine / 2-oxobutanoate => isoleucine (M00019)
Cysteine biosynthesis, serine => cysteine (M00021)
Shikimate pathway, phosphoenolpyruvate + erythrose-4P => chorismate (M00022)
Tryptophan biosynthesis, chorismate => tryptophan (M00023)
Phenylalanine biosynthesis, chorismate => phenylpyruvate => phenylalanine (M00024)
Riboflavin biosynthesis, plants and bacteria, GTP => riboflavin/FMN/FAD (M00125)
Histidine biosynthesis, PRPP => histidine (M00026)
Glyoxylate cycle (M00012)
Ubiquinone biosynthesis, prokaryotes, chorismate (+ polyprenyl-PP) => ubiquinol (M00117)
Pantothenate biosynthesis, valine/L-aspartate => pantothenate (M00119)
Threonine biosynthesis, aspartate => homoserine => threonine (M00018)
Heme biosynthesis, plants and bacteria, glutamate => heme (M00121)
Leucine biosynthesis, 2-oxoisovalerate => 2-oxoisocaproate (M00432)
Siroheme biosynthesis, glutamyl-tRNA => siroheme (M00846)
dTDP-L-Rha biosynthesis, Glc-1P => dTDP-L-Rha (M00793)
